AGORA2 Cutibacterium acnes HL038PA1: Glutathione metabolism
Organism: Cutibacterium acnes HL038PA1
5 reactions and 9 genes.

1. Alanyl Aminopeptidase (Cys-Gly) (AMPTASECG), EC 3.4.11.1, 3.4.11.2, 3.4.11.23, 3.4.13.-, 3.4.13.18
   L-cysteinylglycine + H2O => L-cysteine + Glycine  (cytosol)
   Genes: (HMPREF9583_RS06495 or HMPREF9583_RS05585) or HMPREF9583_RS05430 or (HMPREF9583_RS01620 or HMPREF9583_RS01625) or (HMPREF9583_RS01620 or HMPREF9583_RS01625) or WP_002515519.1
   Rhea 28786; KEGG R00899; MetaNetX MNXR95828

2. Gamma-Glutamylcysteine Synthetase (GLUCYS), EC 6.3.2.2
   ATP + L-cysteine + L-glutamate => ADP + gamma-L-Glutamyl-L-cysteine + H+ + phosphate  (cytosol)
   Rhea 13288; KEGG R00894; MetaNetX MNXR100074

3. Glutathione Synthetase (GTHS), EC 6.3.2.3
   ATP + gamma-L-Glutamyl-L-cysteine + Glycine => ADP + Reduced glutathione + H+ + phosphate  (cytosol)
   Rhea 13560; KEGG R00497; MetaNetX MNXR100450

4. Gamma-glutamyltransferase (GGTA), EC 2.3.2.2
   L-cysteinylglycine + L-glutamate => Reduced glutathione + H2O  (cytosol)
   MetaNetX MNXR31648

5. trypanothione:hydroperoxide oxidoreductase (TPTHOR)
   N1,N8-Bis(glutathionyl)spermidine + Hydroperoxide <=> H2O + ROH + Trypanothione disulfide  (cytosol)
   Genes: WP_002515818.1 or WP_002514430.1 or WP_002516758.1